Cardiolipin Biosynthesis CL(20:0/20:0/20:0/20:4(8Z,11Z,14Z,17Z)) (SMP0086602, PW087621)

Organism: Caenorhabditis elegans
Category: Metabolite Pathway / Metabolic

Summary:
Cardiolipin (CL) is an important component of the inner mitochondrial membrane where it constitutes about 20% of the total lipid composition. It is essential for the optimal function of numerous enzymes that are involved in mitochondrial energy metabolism (Wikipedia). Cardiolipin biosynthesis occurs mainly in the mitochondria, but there also exists an alternative synthesis route for CDP-diacylglycerol that takes place in the endoplasmic reticulum. This second route may supplement this pathway. All membrane-localized enzymes are coloured dark green in the image. First, dihydroxyacetone phosphate (or glycerone phosphate) from glycolysis is used by the cytosolic enzyme glycerol-3-phosphate dehydrogenase [NAD(+)] to synthesize sn-glycerol 3-phosphate. Second, the mitochondrial outer membrane enzyme glycerol-3-phosphate acyltransferase esterifies an acyl-group to the sn-1 position of sn-glycerol 3-phosphate to form 1-acyl-sn-glycerol 3-phosphate (lysophosphatidic acid or LPA). Third, the enzyme 1-acyl-sn-glycerol-3-phosphate acyltransferase converts LPA into phosphatidic acid (PA or 1,2-diacyl-sn-glycerol 3-phosphate) by esterifying an acyl-group to the sn-2 position of the glycerol backbone. PA is then transferred to the inner mitochondrial membrane to continue cardiolipin synthesis. Fourth, magnesium-dependent phosphatidate cytidylyltransferase catalyzes the conversion of PA into CDP-diacylglycerol. Fifth, CDP-diacylglycerol--glycerol-3-phosphate 3-phosphatidyltransferase synthesizes phosphatidylglycerophosphate (PGP). Sixth, phosphatidylglycerophosphatase and protein-tyrosine phosphatase dephosphorylates PGP to form phosphatidylglycerol (PG). Last, cardiolipin synthase catalyzes the synthesis of cardiolipin by transferring a phosphatidyl group from a second CDP-diacylglycerol to PG.

Proteins:
Probable glycerol-3-phosphate dehydrogenase 2 (gpdh-2, P34517); Probable cardiolipin synthase (CMP-forming) (crls-1, O01916); Uncharacterized protein (F13D11.3, Q19388); CDP-diacylglycerol--glycerol-3-phosphate 3-phosphatidyltransferase (pgs-1, Q9BL79); Phosphatidate cytidylyltransferase (cdgs-1, P53439); Putative 1-acyl-sn-glycerol-3-phosphate acyltransferase acl-1 (acl-1, Q93841); Probable glycerol-3-phosphate acyltransferase, mitochondrial (acl-6, Q22949)

Metabolites:
CDP-DG(20:0/20:0); CDP-DG(20:0/20:4(8Z,11Z,14Z,17Z)); CL(20:0/20:0/20:0/20:4(8Z,11Z,14Z,17Z)); Coenzyme A; Cytidine monophosphate; Cytidine triphosphate; Dihydroxyacetone phosphate; Eicosanoyl-CoA; Glycerol 3-phosphate; Hydrogen Ion; LPA(20:0/0:0); NAD; NADH; PA(20:0/20:0); PG(20:0/20:0); PGP(20:0/20:0); Phosphate; Pyrophosphate; Water

Reactions:
1. NADH + Dihydroxyacetone phosphate + Hydrogen Ion => NAD + Glycerol 3-phosphate; enzyme: Glycerol-3-phosphate dehydrogenase [NAD(+)], cytoplasmic (gpdh-2)
2. Eicosanoyl-CoA + Glycerol 3-phosphate => Coenzyme A + LPA(20:0/0:0); enzyme: Probable glycerol-3-phosphate acyltransferase, mitochondrial (acl-6)
3. Eicosanoyl-CoA + LPA(20:0/0:0) => Coenzyme A + PA(20:0/20:0); enzyme: Putative 1-acyl-sn-glycerol-3-phosphate acyltransferase acl-1 (acl-1)
4. Transport: PA(20:0/20:0) [Mitochondrial Outer Membrane] => PA(20:0/20:0) [Mitochondrial Inner Membrane]
5. Cytidine triphosphate + PA(20:0/20:0) => CDP-DG(20:0/20:0) + Pyrophosphate; enzyme: Phosphatidate cytidylyltransferase (cdgs-1); EC 2.7.7.41
6. CDP-DG(20:0/20:0) + Glycerol 3-phosphate => Cytidine monophosphate + PGP(20:0/20:0); enzyme: CDP-diacylglycerol--glycerol-3-phosphate 3-phosphatidyltransferase (pgs-1); EC 2.7.8.5
7. Water + PGP(20:0/20:0) => PG(20:0/20:0) + Phosphate; enzyme: Uncharacterized protein (F13D11.3)
8. PG(20:0/20:0) + CDP-DG(20:0/20:4(8Z,11Z,14Z,17Z)) => Cytidine monophosphate + CL(20:0/20:0/20:0/20:4(8Z,11Z,14Z,17Z)); enzyme: Probable cardiolipin synthase (CMP-forming) (crls-1)

Linked pathways:
Glycolysis via Dihydroxyacetone phosphate

References:
PMID 22409430, PMID 28978773, PMID 26121959, PMID 7906398, PMID 9851916, PMID 24449268